Amino acids and related molecules in an organism or community that the file does not name
Subsystem of SRR9222105.asm1 (Gibbons-Lab/2021_microbiome_course_data), a genome-scale metabolic model of an organism or community that the file does not name. It holds 16 reactions and 11 genes.
The model file names no subsystems; reactions are grouped by the subsystem or pathway that their identifiers have in BiGG, VMH, KEGG or MetaCyc, so a group may be only a fragment of its pathway.

1. Dihydroxy acid dehydratase  2 3 dihydroxy 3 methylpentanoate
   (R)-2,3-Dihydroxy-3-methylpentanoate -> R 2 Oxo 3 methylpentanoate + H2O  (cytosol)
   Genes: k141_30_410
   MetaNetX MNXR97360

2. Isoleucine dehydrogenase, EC 1.4.1.20, 1.4.1.9
   H2O + L-Isoleucine + Nicotinamide adenine dinucleotide <-> R 2 Oxo 3 methylpentanoate + H+ + Nicotinamide adenine dinucleotide - reduced + Ammonium  (cytosol)
   MetaNetX MNXR100816

3. Gamma glutamyltransferase, EC 3.4.19.13
   Reduced glutathione + H2O <-> Cys Gly + L-Glutamate  (extracellular space)
   Genes: k141_30_215
   Rhea 28807, 28808; KEGG R00494; MetaNetX MNXR100136

4. 3 hydroxyisobutyryl CoA hydrolase, EC 3.1.2.4
   H2O + S 3 Hydroxyisobutyryl CoA C25H38N7O18P3S -> 3-Hydroxy-2-methylpropanoate + Coenzyme A + 2 H+  (cytosol)
   MetaNetX MNXR137943

5. 3 hydroxyisobutyrate dehydrogenase
   3-Hydroxy-2-methylpropanoate + Nicotinamide adenine dinucleotide -> 2-Methyl-3-oxopropanoate + H+ + Nicotinamide adenine dinucleotide - reduced  (cytosol)
   Genes: k141_28_69
   MetaNetX MNXR100632

6. Imidazole glycerol 3 phosphate synthase, EC 2.4.2.-, 4.1.3.-
   L-Glutamine + 5-[(5-phospho-1-deoxyribulos-1-ylamino)methylideneamino]-1-(5-phosphoribosyl)imidazole-4-carboxamide -> 5-Amino-1-(5-Phospho-D-ribosyl)imidazole-4-carboxamide + D-erythro-1-(Imidazol-4-yl)glycerol 3-phosphate + L-Glutamate + H+  (cytosol)
   Genes: k141_37_106 or (k141_37_104 and k141_37_106)
   Rhea 24793, 24794; KEGG R04558; MetaNetX MNXR100811

7. Imidazoleglycerol phosphate dehydratase, EC 4.2.1.19
   D-erythro-1-(Imidazol-4-yl)glycerol 3-phosphate -> H2O + 3-(Imidazol-4-yl)-2-oxopropyl phosphate  (cytosol)
   Genes: k141_37_103
   Rhea 11040, 11041; KEGG R03457; MetaNetX MNXR100813

8. Histidinol phosphate transaminase, EC 2.6.1.9
   L-Glutamate + 3-(Imidazol-4-yl)-2-oxopropyl phosphate <-> 2-Oxoglutarate + L-Histidinol phosphate  (cytosol)
   Genes: k141_37_104
   Rhea 23744, 23745; KEGG R03243; MetaNetX MNXR95852

9. Ornithine transacetylase, EC 2.3.1.35
   N2-Acetyl-L-ornithine + L-Glutamate <-> N-Acetyl-L-glutamate + L Ornithine  (cytosol)
   Genes: k141_10_13
   Rhea 15349, 15350; KEGG R02282; MetaNetX MNXR102221

10. Ornithine carbamoyltransferase, EC 2.1.3.3
   Carbamoyl phosphate + L Ornithine <-> L-Citrulline + H+ + Phosphate  (cytosol)
   Genes: k141_10_10
   Rhea 19513, 19514; KEGG R01398; MetaNetX MNXR102137

11. L methionine R oxide reductase  trdrd
   L methionine R oxide + Reduced thioredoxin -> H2O + L-Methionine + Oxidized thioredoxin  (cytosol)
   MetaNetX MNXR101485

12. L methionine S oxide reductase  trdrd, EC 1.8.4.13, 1.8.4.14
   L Methionine S oxide + Reduced thioredoxin -> H2O + L-Methionine + Oxidized thioredoxin  (cytosol)
   KEGG R02025; MetaNetX MNXR101484

13. Phosphoribosyl AMP cyclohydrolase, EC 3.5.4.19
   H2O + 1-(5-Phosphoribosyl)-AMP -> 1-(5-Phosphoribosyl)-5-[(5-phosphoribosylamino)methylideneamino]imidazole-4-carboxamide  (cytosol)
   Genes: k141_37_107
   Rhea 20049, 20050; KEGG R04037; MetaNetX MNXR103154

14. O succinylhomoserine lyase  methanethiol, EC 4.2.99.9
   Methanethiol + O-Succinyl-L-homoserine -> H+ + L-Methionine + Succinate  (cytosol)
   Genes: k141_30_329
   MetaNetX MNXR104383

15. Tryptophanase  L cysteine, EC 4.4.1.1, 4.4.1.28, 4.4.1.8
   L-Cysteine + H2O -> Hydrogen sulfide + Ammonium + Pyruvate  (cytosol)
   Genes: k141_30_329
   Rhea 24931, 24932; KEGG R00782; MetaNetX MNXR96994

16. 2 keto 4 methylthiobutyrate transamination
   2-keto-4-methylthiobutyrate + L-Aspartate -> L-Methionine + Oxaloacetate  (cytosol)
   Genes: k141_61_151
   MetaNetX MNXR105129

Genes: k141_30_410, k141_30_215, k141_28_69, k141_37_104, k141_37_106, k141_37_103, k141_10_10, k141_10_13, k141_37_107, k141_30_329, k141_61_151